Nostoc-punctiforme (paromita98/RECONSTRUCTION-OF-GENOME-SCALE-METABOLIC-MODEL): Reactions with no subsystem (part 1 of 2)
Organism: Nostoc punctiforme
296 reactions and 84 genes.

reaction | equation | compartment | EC | gene rule | PMID
rxn05146_c0: ATP phosphohydrolase (polar-amino-acid-importing) | H2O [cytosol] + ATP [cytosol] + L-Glutamate [extracellular space] => Phosphate [cytosol] + H+ [cytosol] + ADP [cytosol] + L-Glutamate [cytosol] | several | 3.6.3.21 | NC_010628_1_3552157_3553659 or NC_010628_1_7810839_7811585 | -
rxn05297_c0: GLUt2 | L-Glutamate [extracellular space] + H+ [extracellular space] <=> H+ [cytosol] + L-Glutamate [cytosol] | several | - | NC_010628_1_6036670_6035435 or NC_010628_1_6117297_6116578 | -
rxn05298_c0: Na+/glutamate symport | L-Glutamate [extracellular space] + Na+ [extracellular space] <=> L-Glutamate [cytosol] + Na+ [cytosol] | several | - | NC_010628_1_6036670_6035435 or NC_010628_1_6117297_6116578 | -
bio1: Bacterial Gram-negative biomass reaction | 34.9229 H2O + 0.00394668 TPP + 0.00394668 Riboflavin + 40.1655 ATP + 0.00394668 NAD + 0.00729445 Fe2+ + 0.00729445 fe3 + 0.249808 L-Glutamate + 0.249808 L-Glutamine + 0.00394668 GSH + 0.00394668 NADP + 0.00394668 CoA + 0.136423 UTP + 0.00394668 FAD + 0.00394668 Pyridoxal phosphate + 0.145888 L-Methionine + 0.00394668 S-Adenosyl-L-methionine + 0.204842 L-Serine + 0.487625 L-Alanine + 0.203372 GTP + 0.228824 L-Aspartate + 0.581552 Glycine + 0.325749 L-Lysine + 0.228824 L-Asparagine + 0.00729445 Sulfate + 0.280784 L-Arginine + 0.126318 CTP + 0.209839 L-Proline + 0.0539585 L-Tryptophan + 0.175865 L-Phenylalanine + 0.130899 L-Tyrosine + 0.240815 L-Threonine + 0.0869331 L-Cysteine + 0.00394668 Tetrahydrofolate + 0.00394668 10-Formyltetrahydrofolate + 0.00394668 5-Methyltetrahydrofolate + 0.427671 L-Leucine + 0.0246833 dATP + 0.00394668 Putrescine + 0.0899308 L-Histidine + 0.401691 L-Valine + 0.0254861 dGTP + 0.0246833 TTP + 0.275788 L-Isoleucine + 0.0254861 dCTP + 0.00729445 Mg + 0.00729445 Co2+ + 0.00729445 Cl- + 0.013799 Bactoprenyl diphosphate + 0.00394668 Heme + 0.00729445 Mn2+ + 0.00729445 Zn2+ + 0.00394668 Spermidine + 0.00394668 ACP + 0.00729445 Ca2+ + 0.00729445 Cu2+ + 0.00729445 K+ + 0.00394668 Calomide + 0.00394668 Siroheme + 0.0104044 Phosphatidylglycerol dioctadecanoyl + 0.0104044 Stearoylcardiolipin (B. subtilis) + 0.0104044 Diisoheptadecanoylphosphatidylglycerol + 0.0104044 Isoheptadecanoylcardiolipin (B. subtilis) + 0.0104044 Dianteisoheptadecanoylphosphatidylglycerol + 0.0104044 Anteisoheptadecanoylcardiolipin (B. subtilis) + 0.0104044 phosphatidylethanolamine dioctadecanoyl + 0.0104044 Dianteisoheptadecanoylphosphatidylethanolamine + 0.0104044 Diisoheptadecanoylphosphatidylethanolamine + 0.013799 core oligosaccharide lipid A + 0.013799 Peptidoglycan polymer (n subunits) => 0.731928 PPi + 39.9927 Phosphate + 40 H+ + 40 ADP + 0.00394668 Cobinamide + 0.00394668 apo-ACP + 0.00394668 Dimethylbenzimidazole + 0.013799 Peptidoglycan polymer (n-1 subunits) + Biomass | cytosol | - | - | -
rxn02897_c0: Nicotinate-nucleotide:dimethylbenzimidazole phospho-D-ribosyltransferase | Nicotinate ribonucleotide + Dimethylbenzimidazole <=> H+ + Niacin + alpha-Ribazole 5'-phosphate | cytosol | 2.4.2.21 | - | -
rxn03150_c0: alpha-ribazole 5-phosphate phosphatase | H2O + alpha-Ribazole 5'-phosphate => Phosphate + alpha-Ribazole | cytosol | 3.1.3.73 | - | -
rxn03538_c0: Adenosylcobalamin 5'-phosphate synthase | Adenosylcobinamide-GDP + alpha-Ribazole <=> H+ + GMP + Calomide | cytosol | 2.7.8.26 | - | -
rxn06023_c0: CoA:apo-[acyl-carrier-protein] pantetheinephosphotransferase | CoA + apo-ACP <=> H+ + Adenosine 3-5-bisphosphate + ACP | cytosol | 2.7.8.7 | - | -
rxn10199_c0: Peptidoglycan subunit synthesis | Undecaprenyl-diphospho-N-acetylmuramoyl--N-acetylglucosamine-L-ala-D-glu-meso-2-6-diaminopimeloyl-D-ala-D-ala + Peptidoglycan polymer (n-1 subunits) <=> Bactoprenyl diphosphate + Peptidoglycan polymer (n subunits) | cytosol | - | - | -
rxn01423_c0: L-2-Aminoadipate:2-oxoglutarate aminotransferase | 2-Oxoglutarate + L-2-Aminoadipate <=> L-Glutamate + 2-Oxoadipate | cytosol | 2.6.1.39 | - | -
rxn05147_c0: D-Glucose-ABC transport | H2O [cytosol] + ATP [cytosol] + D-Glucose [extracellular space] => Phosphate [cytosol] + H+ [cytosol] + D-Glucose [cytosol] + ADP [cytosol] | several | 7.5.2.- | NC_010628_1_6587168_6585618 or NC_010628_1_6766852_6768012 or NC_010628_1_7336655_7335300 | -
rxn05152_c0: ATP phosphohydrolase (polar-amino-acid-importing) | H2O [cytosol] + ATP [cytosol] + L-Aspartate [extracellular space] => Phosphate [cytosol] + H+ [cytosol] + ADP [cytosol] + L-Aspartate [cytosol] | several | 3.6.3.21 | NC_010628_1_3552157_3553659 or NC_010628_1_7810839_7811585 | -
rxn05217_c0: Aspartate-H+ symport | L-Aspartate [extracellular space] + H+ [extracellular space] <=> H+ [cytosol] + L-Aspartate [cytosol] | several | - | NC_010628_1_3797942_3799393 or NC_010628_1_6036670_6035435 | -
rxn05153_c0: sulfate-transporting ATPase | H2O [cytosol] + ATP [cytosol] + Sulfate [extracellular space] => Phosphate [cytosol] + H+ [cytosol] + ADP [cytosol] + Sulfate [cytosol] | several | 3.6.3.25 | NC_010628_1_5538907_5537783 or NC_010628_1_6673350_6674114 or NC_010628_1_6674152_6674877 | -
rxn05651_c0: sulfate transport in via proton symport | Sulfate [extracellular space] + 2 H+ [extracellular space] <=> 2 H+ [cytosol] + Sulfate [cytosol] | several | 2.A.53.-.- | NC_010628_1_2179936_2176880 or NC_010628_1_3098990_3102121 or NC_010628_1_3392756_3391275 or NC_010628_1_3797942_3799393 or NC_010628_1_5041388_5044462 | -
rxn12811_c0: sulfate transport via sodium symport | Sulfate [extracellular space] + 2 Na+ [extracellular space] <=> Sulfate [cytosol] + 2 Na+ [cytosol] | several | - | NC_010628_1_2179936_2176880 or NC_010628_1_3098990_3102121 or NC_010628_1_3392756_3391275 or NC_010628_1_3797942_3799393 or NC_010628_1_5041388_5044462 | -
rxn05155_c0: ATP phosphohydrolase (polar-amino-acid-importing) | H2O [cytosol] + ATP [cytosol] + L-Glutamine [extracellular space] => Phosphate [cytosol] + H+ [cytosol] + ADP [cytosol] + L-Glutamine [cytosol] | several | 3.6.3.21, 7.4.2.1 | NC_010628_1_3552015_3551287 or NC_010628_1_3552157_3553659 or NC_010628_1_7810839_7811585 | -
rxn05157_c0: Urea-ABC transport | H2O [cytosol] + ATP [cytosol] + Urea [extracellular space] => Phosphate [cytosol] + H+ [cytosol] + ADP [cytosol] + Urea [cytosol] | several | - | NC_010628_1_5732669_5733976 | -
rxn05667_c0: Urea transport via facilitate diffusion | Urea [extracellular space] <=> Urea [cytosol] | several | - | - | -
rxn05159_c0: choline transport via ABC system | H2O [cytosol] + ATP [cytosol] + Choline [extracellular space] => Phosphate [cytosol] + H+ [cytosol] + Choline [cytosol] + ADP [cytosol] | several | - | NC_010628_1_7336655_7335300 | -
rxn05161_c0: nonpolar-amino-acid-transporting ATPase | H2O [cytosol] + ATP [cytosol] + L-Leucine [extracellular space] => Phosphate [cytosol] + H+ [cytosol] + ADP [cytosol] + L-Leucine [cytosol] | several | 3.6.3.22 | NC_010628_1_3435248_3434127 or NC_010628_1_6288685_6287984 or NC_010628_1_6291206_6290460 or NC_010628_1_6293748_6292828 | -
rxn05162_c0: D-galactose transport via ABC system | H2O [cytosol] + ATP [cytosol] + Galactose [extracellular space] => Phosphate [cytosol] + H+ [cytosol] + ADP [cytosol] + Galactose [cytosol] | several | - | NC_010628_1_6587168_6585618 or NC_010628_1_7336655_7335300 | -
rxn05566_c0: D-galactose transport in via proton symport | Galactose [extracellular space] + H+ [extracellular space] <=> H+ [cytosol] + Galactose [cytosol] | several | - | NC_010628_1_6584522_6583119 | -
rxn05163_c0: putrescine transport via ABC system | H2O [cytosol] + ATP [cytosol] + Putrescine [extracellular space] => Phosphate [cytosol] + H+ [cytosol] + ADP [cytosol] + Putrescine [cytosol] | several | 3.6.3.31 | NC_010628_1_4686946_4685978 or NC_010628_1_5538907_5537783 | -
rxn15947_c0: carboxyspermidine:NADP+ oxidoreductase | H+ + NADPH + Putrescine + L-Aspartate4-semialdehyde <=> H2O + NADP + (2S)-2-amino-5-[(3-aminopropyl)amino]pentanoate | cytosol | 1.5.1.-, 1.5.1.43 | - | -
rxn15949_c0: carboxyspermidine carboxy-lyase (spermidine-forming) | H+ + (2S)-2-amino-5-[(3-aminopropyl)amino]pentanoate => CO2 + Spermidine | cytosol | 4.1.1.-, 4.1.1.96 | - | -
rxn05652_c0: spermidine transport in via proton antiport | Spermidine [cytosol] + H+ [extracellular space] => H+ [cytosol] + Spermidine [extracellular space] | several | - | - | -
rxn05175_c0: spermidine transport via ABC system | H2O [cytosol] + ATP [cytosol] + Spermidine [extracellular space] => Phosphate [cytosol] + H+ [cytosol] + ADP [cytosol] + Spermidine [cytosol] | several | 3.6.3.31 | NC_010628_1_4686946_4685978 or NC_010628_1_5538907_5537783 | -
rxn05165_c0: nonpolar-amino-acid-transporting ATPase | H2O [cytosol] + ATP [cytosol] + L-Proline [extracellular space] => Phosphate [cytosol] + H+ [cytosol] + ADP [cytosol] + L-Proline [cytosol] | several | 3.6.3.22 | NC_010628_1_3435248_3434127 or NC_010628_1_3552009_3551320 or NC_010628_1_7593193_7595025 or NC_010628_1_7810860_7811585 | -
rxn05167_c0: D-xylose transport via ABC system | H2O [cytosol] + ATP [cytosol] + Xylose [extracellular space] => Phosphate [cytosol] + H+ [cytosol] + ADP [cytosol] + Xylose [cytosol] | several | - | NC_010628_1_5860646_5859180 or NC_010628_1_6587168_6585618 or NC_010628_1_6766852_6767982 or NC_010628_1_7336655_7335300 | -
rxn05671_c0: D-xylose transport in via proton symport | Xylose [extracellular space] + H+ [extracellular space] <=> H+ [cytosol] + Xylose [cytosol] | several | - | NC_010628_1_6584522_6583119 | -
rxn05168_c0: nonpolar-amino-acid-transporting ATPase | H2O [cytosol] + ATP [cytosol] + L-Valine [extracellular space] => Phosphate [cytosol] + H+ [cytosol] + ADP [cytosol] + L-Valine [cytosol] | several | 3.6.3.22 | NC_010628_1_3552030_3551293 or NC_010628_1_6288685_6287984 or NC_010628_1_6291206_6290460 or NC_010628_1_6293748_6292828 or NC_010628_1_7810860_7811585 | -
rxn05169_c0: ATP phosphohydrolase (polar-amino-acid-importing) | H2O [cytosol] + ATP [cytosol] + L-Threonine [extracellular space] => Phosphate [cytosol] + H+ [cytosol] + ADP [cytosol] + L-Threonine [cytosol] | several | 3.6.3.21 | NC_010628_1_6288685_6287984 or NC_010628_1_6291206_6290460 or NC_010628_1_6293748_6292828 or NC_010628_1_7810860_7811585 | -
rxn05172_c0: ATP phosphohydrolase (taurine-importing) | H2O [cytosol] + ATP [cytosol] + Taurine [extracellular space] => Phosphate [cytosol] + H+ [cytosol] + ADP [cytosol] + Taurine [cytosol] | several | 3.6.3.36, 3.A.1.17.- | NC_010628_1_7267301_7268041 | -
rxn05176_c0: thiosulfate transport via ABC system | H2O [cytosol] + ATP [cytosol] + H2S2O3 [extracellular space] => Phosphate [cytosol] + H+ [cytosol] + ADP [cytosol] + H2S2O3 [cytosol] | several | 3.6.3.25, 7.3.2.d | NC_010628_1_6673350_6674114 or NC_010628_1_6674152_6674877 | -
rxn05179_c0: nonpolar-amino-acid-transporting ATPase | H2O [cytosol] + ATP [cytosol] + L-Isoleucine [extracellular space] => Phosphate [cytosol] + H+ [cytosol] + ADP [cytosol] + L-Isoleucine [cytosol] | several | 3.6.3.22 | NC_010628_1_6288685_6287984 or NC_010628_1_6291206_6290460 or NC_010628_1_6293748_6292828 | -
rxn05180_c0: Carnitine-ABC transport | H2O [cytosol] + ATP [cytosol] + Carnitine [extracellular space] => Phosphate [cytosol] + H+ [cytosol] + ADP [cytosol] + Carnitine [cytosol] | several | - | NC_010628_1_2510870_2509419 | -
rxn08262_c0: L-carnitine outward transport (H+ antiport) | Carnitine [extracellular space] + H+ [extracellular space] <=> H+ [cytosol] + Carnitine [cytosol] | several | - | NC_010628_1_2510870_2509419 | -
rxn12364_c0: transport of l-carnitine [extraorganism-cytosol](secondary symport) | H+ [extracellular space] + Carnitine [periplasm] <=> H+ [cytosol] + Carnitine [cytosol] | several | - | NC_010628_1_2510870_2509419 | -
rxn05181_c0: Glycine betaine transport via ABC system | H2O [cytosol] + ATP [cytosol] + BET [extracellular space] => Phosphate [cytosol] + H+ [cytosol] + ADP [cytosol] + BET [cytosol] | several | 3.A.1.12.- | NC_010628_1_7593193_7595025 | -
rxn05192_c0: Crotono-betaine ABC transport | H2O [cytosol] + ATP [cytosol] + crotonobetaine [extracellular space] => Phosphate [cytosol] + H+ [cytosol] + ADP [cytosol] + crotonobetaine [cytosol] | several | - | NC_010628_1_2510870_2509419 | -
rxn08270_c0: cronobetaine outward transport (H+ antiport) | crotonobetaine [extracellular space] + H+ [extracellular space] <=> H+ [cytosol] + crotonobetaine [cytosol] | several | - | NC_010628_1_2510870_2509419 | -
rxn05198_c0: Transport of cytidine, extracellular | H+ [extracellular space] + Cytidine [extracellular space] <=> H+ [cytosol] + Cytidine [cytosol] | several | - | NC_010628_1_5860646_5859180 | -
rxn10857_c0: cytidine transport in via sodium symport | Cytidine [extracellular space] + Na+ [extracellular space] <=> Cytidine [cytosol] + Na+ [cytosol] | several | - | NC_010628_1_5860646_5859180 | -
rxn05204_c0: Guanosine ion-coupled transport | H+ [extracellular space] + Guanosine [extracellular space] <=> H+ [cytosol] + Guanosine [cytosol] | several | - | NC_010628_1_5860646_5859180 | -
rxn12427_c0: transport of guanosine [extraorganism-cytosol](secondary symport) | H+ [extracellular space] + Guanosine [periplasm] <=> H+ [cytosol] + Guanosine [cytosol] | several | - | NC_010628_1_5860646_5859180 | -
rxn05207_c0: Na+/malate symporter | L-Malate [extracellular space] + 2 Na+ [extracellular space] <=> L-Malate [cytosol] + 2 Na+ [cytosol] | several | - | NC_010628_1_6036670_6035435 | -
rxn05605_c0: Maltose permease MAL31 | 2 H+ [extracellular space] + L-Malate [extracellular space] <=> 2 H+ [cytosol] + L-Malate [cytosol] | several | 2.A.56.-.- | NC_010628_1_6036670_6035435 | -
rxn12446_c0: transport of malate [extraorganism-cytosol](secondary symport) TDT family | H+ [extracellular space] + L-Malate [periplasm] <=> H+ [cytosol] + L-Malate [cytosol] | several | - | NC_010628_1_6036670_6035435 | -
rxn00934_c0: (S)-Malate:CoA ligase (ADP-forming) | ATP + CoA + L-Malate => Phosphate + ADP + Malyl-CoA | cytosol | 6.2.1.9 | - | -
rxn05219_c0: nonpolar-amino-acid-transporting ATPase | H2O [cytosol] + ATP [cytosol] + L-Methionine [extracellular space] => Phosphate [cytosol] + H+ [cytosol] + ADP [cytosol] + L-Methionine [cytosol] | several | 3.6.3.22 | NC_010628_1_6293748_6292828 | -
rxn05226_c0: D-glucose transport via PEP:Pyr PTS | Phosphoenolpyruvate [cytosol] + D-Glucose [extracellular space] => Pyruvate [cytosol] + D-glucose-6-phosphate [cytosol] | several | - | NC_010628_1_1397941_1395962 | -
rxn05469_c0: pyruvate reversible transport via proton symport | H+ [extracellular space] + Pyruvate [extracellular space] <=> H+ [cytosol] + Pyruvate [cytosol] | several | - | NC_010628_1_5730787_5732352 | -
rxn01151_c0: 3-deoxy-D-manno-octulosonate D-arabinose-lyase (pyruvate-forming) | KDO <=> Pyruvate + D-Arabinose | cytosol | 4.1.2.23 | - | -
rxn12574_c0: D-Arabinose transport via proton symport | H+ [extracellular space] + D-Arabinose [extracellular space] <=> H+ [cytosol] + D-Arabinose [cytosol] | several | - | NC_010628_1_6584522_6583119 or NC_010628_1_6903766_6902465 | -
rxn01152_c0: D-arabinose aldose-ketose-isomerase | D-Arabinose <=> D-Ribulose | cytosol | 5.3.1.3 | - | -
rxn00798_c0: D-ribose aldose-ketose-isomerase | D-Ribose <=> D-Ribulose | cytosol | 5.3.1.20 | - | -
rxn33927_c0: myo-Inositol Synthesis | H2O + D-glucose-6-phosphate => Phosphate + L-Inositol | cytosol | 3.1.3.25 | - | -
rxn05593_c0: Myo-inositol transporter 1 | H+ [extracellular space] + L-Inositol [extracellular space] <=> H+ [cytosol] + L-Inositol [cytosol] | several | - | NC_010628_1_6584522_6583119 | -
rxn08752_c0: Na+/myo-inositol symporter (periplasm) | Na+ [extracellular space] + L-Inositol [extracellular space] <=> L-Inositol [cytosol] + Na+ [cytosol] | several | - | NC_010628_1_6584522_6583119 | -
rxn05316_c0: INSt2r | H+ [extracellular space] + Inosine [extracellular space] <=> H+ [cytosol] + Inosine [cytosol] | several | - | NC_010628_1_5860646_5859180 | -
rxn12445_c0: transport of inosine [extraorganism-cytosol](secondary symport) | H+ [extracellular space] + Inosine [periplasm] <=> H+ [cytosol] + Inosine [cytosol] | several | - | NC_010628_1_5860646_5859180 | -
rxn05318_c0: ADNt2r | H+ [extracellular space] + Adenosine [extracellular space] <=> H+ [cytosol] + Adenosine [cytosol] | several | - | NC_010628_1_5860646_5859180 | -
rxn12381_c0: transport of adenosine [extraorganism-cytosol](secondary symport) | H+ [extracellular space] + Adenosine [periplasm] <=> H+ [cytosol] + Adenosine [cytosol] | several | - | NC_010628_1_5860646_5859180 | -
rxn00141_c0: S-Adenosyl-L-homocysteine hydrolase | H2O + S-Adenosyl-homocysteine <=> Adenosine + Homocysteine | cytosol | 3.3.1.1 | - | -
rxn05466_c0: Ammonia transport via diffusion | NH3 [extracellular space] <=> NH3 [cytosol] | several | - | NC_010628_1_4092547_4091252 | -
rxn05488_c0: acetate reversible transport via proton symport | H+ [extracellular space] + Acetate [extracellular space] <=> H+ [cytosol] + Acetate [cytosol] | several | 2.A.1.13.- | NC_010628_1_5041391_5044465 or NC_010628_1_5730847_5732349 or NC_010628_1_6036670_6035435 | -
rxn08062_c0: Na+/Acetate symport (periplasm) | Na+ [extracellular space] + Acetate [extracellular space] <=> Acetate [cytosol] + Na+ [cytosol] | several | - | NC_010628_1_5041391_5044465 or NC_010628_1_5730847_5732349 or NC_010628_1_6036670_6035435 | -
rxn05507_c0: arsenite transporter via uniport | Arsenite [cytosol] <=> Arsenite [extracellular space] | several | - | NC_010628_1_8009222_8010253 | -
rxn05560_c0: D-fructose transport via PEP:Pyr PTS | Phosphoenolpyruvate [cytosol] + D-Fructose [extracellular space] => Pyruvate [cytosol] + D-fructose-1-phosphate [cytosol] | several | - | NC_010628_1_1397548_1396028 | -
rxn05569_c0: D-glucosamine transport via PEP:Pyr PTS | Phosphoenolpyruvate [cytosol] + GLUM [extracellular space] => Pyruvate [cytosol] + D-Glucosamine phosphate [cytosol] | several | - | NC_010628_1_1397941_1395962 | -
rxn05573_c0: D-glucose transport in via proton symport | D-Glucose [extracellular space] + H+ [extracellular space] => H+ [cytosol] + D-Glucose [cytosol] | several | - | NC_010628_1_6584522_6583119 | -
rxn05595_c0: potassium irreversible transport via proton symporter | H+ [cytosol] + K+ [extracellular space] <=> H+ [extracellular space] + K+ [cytosol] | several | 2.A.37.-.- | NC_010628_1_5438339_5439460 | -
rxn05607_c0: maltose transport via PEP:Pyr PTS | Phosphoenolpyruvate [cytosol] + Maltose [extracellular space] => Pyruvate [cytosol] + maltose-6-phosphate [cytosol] | several | - | NC_010628_1_1397941_1395962 | -
rxn05611_c0: D-mannose transport in via proton symport | H+ [extracellular space] + D-Mannose [extracellular space] <=> H+ [cytosol] + D-Mannose [cytosol] | several | - | NC_010628_1_6584522_6583119 | -
rxn05618_c0: manganese transport in via proton antiport | 2 H+ [cytosol] + Mn2+ [extracellular space] <=> Mn2+ [cytosol] + 2 H+ [extracellular space] | several | 2.A.55.-.- | NC_010628_1_3390893_3389646 or NC_010628_1_7781512_7782591 | -
rxn05622_c0: Na(+)-transporting ATPase | H2O [cytosol] + ATP [cytosol] + Na+ [cytosol] => Phosphate [cytosol] + H+ [cytosol] + ADP [cytosol] + Na+ [extracellular space] | several | 3.6.3.7, 7.2.2.1, 7.2.2.3 | NC_010628_1_5496355_5494934 or NC_010628_1_6020998_6022509 or NC_010628_1_6674152_6674877 or NC_010628_1_7640073_7637302 | -
rxn05634_c0: propionate transp or t in via proton symp or t | H+ [extracellular space] + Propionate [extracellular space] <=> H+ [cytosol] + Propionate [cytosol] | several | 2.A.20.-.- | NC_010628_1_5730787_5732352 | -
rxn09171_c0: Na+/Propionate symporter (periplasm) | Na+ [extracellular space] + Propionate [extracellular space] <=> Propionate [cytosol] + Na+ [cytosol] | several | - | NC_010628_1_5730787_5732352 | -
rxn05646_c0: L-rhamnose transport via proton symport | H+ [extracellular space] + L-Rhamnose [extracellular space] <=> H+ [cytosol] + L-Rhamnose [cytosol] | several | - | NC_010628_1_7593193_7595025 | -
rxn05673_c0: D-galacturonate transport via proton symport, reversible | H+ [extracellular space] + D-Galacturonate [extracellular space] <=> H+ [cytosol] + D-Galacturonate [cytosol] | several | 2.A.1.14.- | NC_010628_1_6584522_6583119 | -
rxn05680_c0: Xanthosine transport via proton symport | H+ [extracellular space] + Xanthosine [extracellular space] <=> H+ [cytosol] + Xanthosine [cytosol] | several | - | NC_010628_1_5860646_5859180 | -
rxn05691_c0: L-fucose transport via proton symport | H+ [extracellular space] + L-Fucose [extracellular space] <=> H+ [cytosol] + L-Fucose [cytosol] | several | - | NC_010628_1_6587168_6585618 | -
rxn08097_c0: L-alanine transport via ABC system (periplasm) | H2O [cytosol] + ATP [cytosol] + L-Alanine [extracellular space] => Phosphate [cytosol] + H+ [cytosol] + ADP [cytosol] + L-Alanine [cytosol] | several | 3.6.3.22 | NC_010628_1_3435248_3434127 or NC_010628_1_3552030_3551293 or NC_010628_1_6288685_6287984 or NC_010628_1_6291206_6290460 or NC_010628_1_6293748_6292828 or NC_010628_1_7593181_7594119 or NC_010628_1_7593193_7595025 or NC_010628_1_7810860_7811585 | -
rxn08160_c0: L-asparagine transport via ABC system (periplasm) | H2O [cytosol] + ATP [cytosol] + L-Asparagine [extracellular space] => Phosphate [cytosol] + H+ [cytosol] + ADP [cytosol] + L-Asparagine [cytosol] | several | 3.6.3.21 | NC_010628_1_3552157_3553659 or NC_010628_1_7810839_7811585 | -
rxn08163_c0: arsenite efflux via ATP hydrolysis (periplasm) | H2O [cytosol] + ATP [cytosol] + Arsenite [cytosol] => Phosphate [cytosol] + H+ [cytosol] + ADP [cytosol] + Arsenite [extracellular space] | several | 3.6.3.16, 7.3.2.h | NC_010628_1_5921353_5920187 | -
rxn08233_c0: Chloride/proton antiport | H+ [cytosol] + 2 Cl- [extracellular space] <=> 2 Cl- [cytosol] + H+ [extracellular space] | several | - | NC_010628_1_2179936_2176880 or NC_010628_1_3098990_3102121 or NC_010628_1_3577820_3579424 or NC_010628_1_5041388_5044462 | -
rxn08278_c0: Cyanate transport via proton symport (periplasm) | H+ [extracellular space] + Cyanate [extracellular space] <=> H+ [cytosol] + Cyanate [cytosol] | several | - | NC_010628_1_2902122_2901418 | -
rxn08323_c0: deoxyguanosine transport in via proton symport (periplasm) | H+ [extracellular space] + Deoxyguanosine [extracellular space] <=> H+ [cytosol] + Deoxyguanosine [cytosol] | several | - | NC_010628_1_5860646_5859180 | -
rxn01444_c0: ATP:deoxyguanosine 5'-phosphotransferase | ATP + Deoxyguanosine => H+ + ADP + dGMP | cytosol | 2.7.1.113 | - | -
rxn08498_c0: ferrichrome transport via ton system (extracellular) | H+ [extracellular space] + Ferrichrome [periplasm] <=> H+ [cytosol] + Ferrichrome [extracellular space] | several | - | NC_010628_1_4332954_4335410 | -
rxn05188_c0: ferrichrome transport via ABC system | H2O [cytosol] + ATP [cytosol] + Ferrichrome [extracellular space] => Phosphate [cytosol] + H+ [cytosol] + ADP [cytosol] + Ferrichrome [cytosol] | several | - | NC_010628_1_4332954_4335410 | -
rxn08535_c0: Fructose transport via PEP:Pyr PTS (f6p generating) (periplasm) | Phosphoenolpyruvate [cytosol] + D-Fructose [extracellular space] => Pyruvate [cytosol] + D-fructose-6-phosphate [cytosol] | several | - | NC_010628_1_1397548_1396028 | -
rxn08715_c0: Mercury (Hg+2) ABC transporter (periplasm) | H2O [cytosol] + ATP [cytosol] + Hg2+ [cytosol] => Phosphate [cytosol] + H+ [cytosol] + ADP [cytosol] + Hg2+ [extracellular space] | several | - | NC_010628_1_2079416_2077431 or NC_010628_1_5047176_5045188 | -
rxn08762_c0: K(+)-importing ATPase | H2O [cytosol] + ATP [cytosol] + K+ [extracellular space] => Phosphate [cytosol] + H+ [cytosol] + ADP [cytosol] + K+ [cytosol] | several | 3.6.3.10, 3.6.3.12, 7.2.2.d | NC_010628_1_7640073_7637302 or NC_010628_1_850438_852477 | -
rxn08877_c0: maltotetraose transport via ABC system (periplasm) | H2O [cytosol] + ATP [cytosol] + Maltotetraose [extracellular space] => Phosphate [cytosol] + H+ [cytosol] + ADP [cytosol] + Maltotetraose [cytosol] | several | 3.6.3.18, 7.5.2.1 | NC_010628_1_6766852_6767982 or NC_010628_1_7336655_7335300 | -
rxn08921_c0: magnesium (Mg+2) transport in/out via proton antiport (periplasm) | 2 H+ [cytosol] + Mg [extracellular space] <=> Mg [cytosol] + 2 H+ [extracellular space] | several | - | NC_010628_1_3869017_3869769 or NC_010628_1_7781512_7782591 | -
rxn08924_c0: Mg2+-importing ATPase | H2O [cytosol] + ATP [cytosol] + Mg [extracellular space] => Phosphate [cytosol] + H+ [cytosol] + ADP [cytosol] + Mg [cytosol] | several | 3.6.3.2, 7.2.2.m | NC_010628_1_7640118_7637317 | -
rxn09655_c0: trehalose transport in via proton symporter | H+ [extracellular space] + TRHL [extracellular space] <=> H+ [cytosol] + TRHL [cytosol] | several | - | NC_010628_1_6584522_6583119 | -
rxn09657_c0: Thiamine transporter | H+ [extracellular space] + Thiamin [extracellular space] <=> H+ [cytosol] + Thiamin [cytosol] | several | - | NC_010628_1_2179936_2176880 or NC_010628_1_5041388_5044480 | -
rxn09658_c0: sucrose transport in via proton symport | H+ [extracellular space] + Sucrose [extracellular space] <=> H+ [cytosol] + Sucrose [cytosol] | several | - | NC_010628_1_6584522_6583119 | -
rxn09673_c0: maltose transport in via proton symport | Maltose [extracellular space] + H+ [extracellular space] <=> H+ [cytosol] + Maltose [cytosol] | several | - | NC_010628_1_5538907_5537783 or NC_010628_1_6584522_6583119 or NC_010628_1_6766852_6767982 or NC_010628_1_7336655_7335300 or NC_010628_1_7593193_7595025 | -
rxn09681_c0: D-fructose transport in via proton symport | H+ [extracellular space] + D-Fructose [extracellular space] <=> H+ [cytosol] + D-Fructose [cytosol] | several | - | NC_010628_1_6584522_6583119 | -
rxn10344_c0: Lead (Pb+2) ABC transporter | H2O [cytosol] + ATP [cytosol] + Pb [cytosol] => Phosphate [cytosol] + H+ [cytosol] + ADP [cytosol] + Pb [extracellular space] | several | - | NC_010628_1_1769438_1766838 or NC_010628_1_2079416_2077431 or NC_010628_1_5047176_5045188 | -
rxn10558_c0: H+/K+ gastric/non-gastric P-ATPase and ABC ATPase | H2O [cytosol] + ATP [cytosol] + K+ [extracellular space] => Phosphate [cytosol] + ADP [cytosol] + H+ [extracellular space] + K+ [cytosol] | several | - | NC_010628_1_7640073_7637302 or NC_010628_1_850438_852477 | -
rxn10559_c0: ydroxyphenylacetate transport in via proton symporter | H+ [extracellular space] + 4-Hydroxyphenylacetate [extracellular space] <=> H+ [cytosol] + 4-Hydroxyphenylacetate [cytosol] | several | - | NC_010628_1_5730847_5732349 | -
rxn10578_c0: Na+/K+-exchanging ATPase | H2O [cytosol] + ATP [cytosol] + Na+ [cytosol] + K+ [extracellular space] => Phosphate [cytosol] + H+ [cytosol] + ADP [cytosol] + Na+ [extracellular space] + K+ [cytosol] | several | - | NC_010628_1_7640073_7637302 or NC_010628_1_850438_852477 | -
rxn10820_c0: potassium sodium antiporter | Na+ [extracellular space] + K+ [cytosol] <=> Na+ [cytosol] + K+ [extracellular space] | several | - | NC_010628_1_5438339_5439460 | -
rxn10822_c0: L-arabinose transport via ABC system | H2O [cytosol] + ATP [cytosol] + D-Arabinose [extracellular space] => Phosphate [cytosol] + H+ [cytosol] + ADP [cytosol] + D-Arabinose [cytosol] | several | - | NC_010628_1_5860646_5859180 or NC_010628_1_6587168_6585618 or NC_010628_1_7336655_7335300 | -
rxn10832_c0: CoA transporter | CoA [extracellular space] <=> CoA [cytosol] | several | - | NC_010628_1_2706401_2708119 | -
rxn10862_c0: ATP phosphohydrolase (polar-amino-acid-importing) | H2O [cytosol] + ATP [cytosol] + Glycine [extracellular space] => Phosphate [cytosol] + H+ [cytosol] + ADP [cytosol] + Glycine [cytosol] | several | 3.6.3.21 | NC_010628_1_3435248_3434127 | -
rxn08661_c0: glycine transport in via sodium symport (periplasm) | Na+ [extracellular space] + Glycine [extracellular space] <=> Glycine [cytosol] + Na+ [cytosol] | several | - | - | -
rxn10883_c0: ATP phosphohydrolase (polar-amino-acid-importing) | H2O [cytosol] + ATP [cytosol] + L-Serine [extracellular space] => Phosphate [cytosol] + H+ [cytosol] + ADP [cytosol] + L-Serine [cytosol] | several | 3.6.3.21 | NC_010628_1_3435248_3434127 or NC_010628_1_6288685_6287984 or NC_010628_1_6291206_6290460 or NC_010628_1_6293748_6292828 or NC_010628_1_7810860_7811585 | -
rxn09210_c0: Phosphatidylserine syntase (n-C18:0) | L-Serine + CDP-1,2-dioctadecanoylglycerol => 2 H+ + CMP + phosphatidylserine dioctadecanoyl | cytosol | 2.7.8.8 | - | -
rxn09202_c0: Phosphatidylserine decarboxylase (n-C18:0) | 2 H+ + phosphatidylserine dioctadecanoyl => CO2 + phosphatidylethanolamine dioctadecanoyl | cytosol | 4.1.1.65 | - | -
rxn10226_c0: isoheptadecanoyl-CDPdiacylglycerol-serine O-phosphatidyltransferase | L-Serine + CDP-1,2-diisoheptadecanoylglycerol => 2 H+ + CMP + Diisoheptadecanoylphosphatidylserine | cytosol | 2.7.8.8 | - | -
rxn10232_c0: isoheptadecanoyl-phosphatidylserine decarboxylase | 2 H+ + Diisoheptadecanoylphosphatidylserine <=> CO2 + Diisoheptadecanoylphosphatidylethanolamine | cytosol | 4.1.1.65 | - | -
rxn10227_c0: anteisoheptadecanoyl-CDPdiacylglycerol-serine O-phosphatidyltransferase | L-Serine + CDP-1,2-dianteisoheptadecanoylglycerol => 2 H+ + CMP + Dianteisoheptadecanoylphosphatidylserine | cytosol | 2.7.8.8 | - | -
rxn10233_c0: anteisoheptadecanoyl-phosphatidylserine decarboxylase | 2 H+ + Dianteisoheptadecanoylphosphatidylserine <=> CO2 + Dianteisoheptadecanoylphosphatidylethanolamine | cytosol | 4.1.1.65 | - | -
rxn11140_c0: rxn11140 | H2O [cytosol] + ATP [cytosol] + Maltodextrin [extracellular space] => Phosphate [cytosol] + H+ [cytosol] + ADP [cytosol] + Maltodextrin [cytosol] | several | - | NC_010628_1_5538907_5537783 or NC_010628_1_6766852_6767982 or NC_010628_1_7336655_7335300 | -
rxn11158_c0: ammonia transporter | H+ [extracellular space] + NH3 [extracellular space] => H+ [cytosol] + NH3 [cytosol] | several | - | NC_010628_1_4092547_4091252 | -
rxn12423_c0: transport of fumarate [extraorganism-cytosol](secondary symport) | H+ [extracellular space] + Fumarate [periplasm] <=> H+ [cytosol] + Fumarate [cytosol] | several | - | NC_010628_1_3797942_3799393 or NC_010628_1_6036670_6035435 | -
rxn05561_c0: Transport of dicarboxylates, extracellular | 2 H+ [extracellular space] + Fumarate [extracellular space] <=> 2 H+ [cytosol] + Fumarate [cytosol] | several | 2.A.56.-.- | NC_010628_1_3797942_3799393 or NC_010628_1_6036670_6035435 | -
rxn10901_c0: FUMt3 | Fumarate [cytosol] + H+ [extracellular space] => H+ [cytosol] + Fumarate [extracellular space] | several | - | NC_010628_1_3797942_3799393 or NC_010628_1_6036670_6035435 | -
rxn12431_c0: transport of no3- [extraorganism-cytosol](secondary symport) | H+ [extracellular space] + Nitrate [periplasm] <=> H+ [cytosol] + Nitrate [cytosol] | several | - | NC_010628_1_1880715_1879279 | -
rxn05627_c0: nitrate transport in via proton symport | Nitrate [extracellular space] + H+ [extracellular space] <=> H+ [cytosol] + Nitrate [cytosol] | several | - | NC_010628_1_1880715_1879279 | -
rxn10977_c0: NO3t3 | Nitrate [cytosol] + H+ [extracellular space] => H+ [cytosol] + Nitrate [extracellular space] | several | - | NC_010628_1_1880715_1879279 | -
rxn05171_c0: nitrate-transporting ATPase | H2O [cytosol] + ATP [cytosol] + Nitrate [extracellular space] => Phosphate [cytosol] + H+ [cytosol] + ADP [cytosol] + Nitrate [cytosol] | several | 3.6.3.26, 7.3.2.e | NC_010628_1_1878988_1876748 or NC_010628_1_2904707_2902764 or NC_010628_1_2907115_2905754 | -
rxn12435_c0: transport of benzoate [periplasm-cytosol](secondary symport) irreversible | H+ [extracellular space] + Benzoate [extracellular space] <=> H+ [cytosol] + Benzoate [cytosol] | several | - | NC_010628_1_6036670_6035435 | -
rxn12504_c0: transport of fe+2 [extraorganism-cytosol](secondary symport) | H+ [extracellular space] + Fe2+ [periplasm] => H+ [cytosol] + Fe2+ [cytosol] | several | - | NC_010628_1_3390893_3389646 or NC_010628_1_3869017_3869769 | -
rxn08473_c0: Transport of Fe2+ | H+ [extracellular space] + Fe2+ [extracellular space] <=> H+ [cytosol] + Fe2+ [cytosol] | several | - | NC_010628_1_3390893_3389646 or NC_010628_1_3869017_3869769 | -
rxn08474_c0: iron (Fe+2) transport out via proton antiport (periplasm) | Fe2+ [cytosol] + H+ [extracellular space] => H+ [cytosol] + Fe2+ [extracellular space] | several | - | NC_010628_1_3390893_3389646 or NC_010628_1_3869017_3869769 | -
rxn05555_c0: iron (II) transport via ABC system | H2O [cytosol] + ATP [cytosol] + Fe2+ [extracellular space] => Phosphate [cytosol] + H+ [cytosol] + ADP [cytosol] + Fe2+ [cytosol] | several | - | NC_010628_1_1769438_1766838 or NC_010628_1_3393806_3395197 or NC_010628_1_3432233_3430503 or NC_010628_1_459168_458101 or NC_010628_1_4686946_4685978 or NC_010628_1_5538907_5537783 or NC_010628_1_6101424_6102413 or NC_010628_1_6645766_6647418 | -
rxn00224_c0: protoheme ferro-lyase (protoporphyrin-forming) | Fe2+ + Protoporphyrin <=> 2 H+ + Heme | cytosol | 4.99.1.1 | - | -
rxn09115_c0: heme-transporting ATPase | H2O [cytosol] + ATP [cytosol] + Heme [cytosol] => Phosphate [cytosol] + H+ [cytosol] + ADP [cytosol] + Heme [extracellular space] | several | 3.6.3.41 | NC_010628_1_3393806_3395197 | -